bin1.mdl (vicru93/Community-scale-metabolic-modelling-in-AD): Starch and sucrose metabolism
Organism: an organism or community that the file does not name
8 reactions and 20 genes.
The model file names no subsystems; reactions are grouped by the subsystem or pathway that their identifiers have in BiGG, VMH, KEGG or MetaCyc, so a group may be only a fragment of its pathway.

reaction | equation | compartment | EC | gene rule | PMID
maltose glucohydrolase | H2O + Maltose => 2 D-Glucose | cytosol | 3.2.1.20 | Desemzia_incerta.CDS.952 and Desemzia_incerta.CDS.952_mRNA | -
alpha,alpha-Trehalose:orthophosphate beta-D-glucosyltransferase | Phosphate + TRHL <=> D-Glucose + beta-D-Glucose 1-phosphate | cytosol | 2.4.1.64 | Desemzia_incerta.CDS.489_mRNA and Desemzia_incerta.CDS.489 and Desemzia_incerta.CDS.1983_mRNA and Desemzia_incerta.CDS.1983 | -
Maltose:phosphate 1-beta-D-glucosyltransferase | Phosphate + Maltose <=> D-Glucose + beta-D-Glucose 1-phosphate | cytosol | 2.4.1.8 | Desemzia_incerta.CDS.489_mRNA and Desemzia_incerta.CDS.489 and Desemzia_incerta.CDS.1983_mRNA and Desemzia_incerta.CDS.1983 | -
alpha,alpha-Trehalose-6-phosphate phosphoglucohydrolase | H2O + Trehalose 6-phosphate <=> D-Glucose + D-glucose-6-phosphate | cytosol | 3.2.1.122, 3.2.1.93 | Desemzia_incerta.CDS.1664_mRNA and Desemzia_incerta.CDS.1664 | -
beta-D-Glucose 1-phosphate 1,6-phosphomutase | beta-D-Glucose 1-phosphate <=> beta-D-Glucose 6-phosphate | cytosol | 5.4.2.6 | Desemzia_incerta.CDS.488_mRNA and Desemzia_incerta.CDS.488 | -
ATP:alpha-D-glucose-1-phosphate adenylyltransferase | ATP + Glucose-1-phosphate => PPi + ADPglucose | cytosol | 2.7.7.27 | Desemzia_incerta.CDS.94 and Desemzia_incerta.CDS.95 and Desemzia_incerta.CDS.94_mRNA and Desemzia_incerta.CDS.95_mRNA | -
Maltose-6'-phosphate 6-phosphoglucohydrolase | H2O + maltose-6-phosphate => D-Glucose + D-glucose-6-phosphate | cytosol | 3.2.1.122 | Desemzia_incerta.CDS.558 and Desemzia_incerta.CDS.112_mRNA and Desemzia_incerta.CDS.558_mRNA and Desemzia_incerta.CDS.112 | -
cellobiose glucohydrolase | H2O + CELB => 2 D-Glucose | cytosol | 3.2.1.74, 3.2.1.21 | Desemzia_incerta.CDS.2047_mRNA and Desemzia_incerta.CDS.2047 | -